Primary bile acid biosynthesis in Gardnerella vaginalis JCP7275
Subsystem of 1261057.4 (emmamglass/bacterialvaginosis_interactions), a genome-scale metabolic model of Gardnerella vaginalis JCP7275. It holds 4 reactions and 1 gene.
The model file names no subsystems; reactions are grouped by the subsystem or pathway that their identifiers have in BiGG, VMH, KEGG or MetaCyc, so a group may be only a fragment of its pathway.
The model names genes by KEGG entries, such as metg:HT051_02635. These are probably homologs, not this organism's own genes.

- Glycochenodeoxycholate + H2O <=> Chenodiol + Glycine in the cytosol. Glycochenodeoxycholate amidohydrolase (EC 3.5.1.24), encoded by metg:HT051_02635.
- Glycocholate + H2O <=> Cholate + Glycine in the cytosol. Glycocholate amidohydrolase (EC 3.5.1.24), encoded by metg:HT051_02635.
- Taurocholate + H2O <=> Taurine + Cholate in the cytosol. Taurocholate amidohydrolase (EC 3.5.1.24), encoded by metg:HT051_02635.
- Taurochenodeoxycholate + H2O <=> Taurine + Chenodiol in the cytosol. chenodeoxycholoyltaurine amidohydrolase (EC 3.5.1.24, 3.5.1.74), encoded by metg:HT051_02635.